EMBL GEMs Bacillus rubiinfantis: Nucleotide Salvage Pathway
Organism: Bacillus rubiinfantis
99 reactions and 54 genes.
The model file names no subsystems; reactions are grouped by the subsystem or pathway that their identifiers have in BiGG, VMH, KEGG or MetaCyc, so a group may be only a fragment of its pathway.

- 2',3'-Cyclic UMP + H2O → 3'-UMP + H+ in the periplasm. 2',3'-cyclic-nucleotide phosphodiesterase (UMP) (periplasm) (EC 3.1.4.16), encoded by WP_052404730.1.
- 3'-UMP + H2O → Phosphate + Uridine in the periplasm. 3'-nucleotidase (UMP) (periplasm) (EC 3.1.3.6), encoded by WP_052404730.1.
- 2',3'-Cyclic CMP + H2O → 3'-cmp + H+ in the periplasm. 2',3'-cyclic-nucleotide phosphodiesterase (CMP) (periplasm) (EC 3.1.4.16), encoded by WP_052404730.1.
- 3'-cmp + H2O → Cytidine + Phosphate in the periplasm. 3'-nucleotidase (CMP) (periplasm) (EC 3.1.3.6), encoded by WP_052404730.1.
- 2',3'-Cyclic AMP + H2O → 3'-AMP + H+ in the periplasm. 2',3'-cyclic-nucleotide phosphodiesterase (AMP) (periplasm) (EC 3.1.4.16), encoded by WP_052404730.1.
- 3'-AMP + H2O → Adenosine + Phosphate in the periplasm. 3'-nucleotidase (AMP) (periplasm) (EC 3.1.3.6), encoded by WP_052404730.1.
- 2',3'-Cyclic GMP + H2O → 3'-GMP + H+ in the periplasm. 2',3'-cyclic-nucleotide phosphodiesterase (GMP) (periplasm) (EC 3.1.4.16), encoded by WP_052404730.1.
- 3'-GMP + H2O → Guanosine + Phosphate in the periplasm. 3'-nucleotidase (GMP) (periplasm) (EC 3.1.3.6), encoded by WP_052404730.1.
- AMP + ATP ⇌ 2 ADP in the cytosol. Adenylate kinase (EC 2.7.4.3), encoded by WP_042353690.1.
- ATP → CAMP + Diphosphate in the cytosol. Adenylate cyclase (EC 4.6.1.1), no gene assigned.
- CAMP + H2O → AMP + H+ in the cytosol. 3',5'-cyclic-nucleotide phosphodiesterase (EC 3.1.4.53), encoded by WP_082193351.1.
- ATP + H+ + H2O → ITP + Ammonium in the cytosol. ATP amine hydrolysis (spontaneous) (EC 3.5.4.18), spontaneous (no gene).
- H2O + ITP → H+ + IDP + Phosphate in the cytosol. Nucleoside-triphosphatase (ITP) (EC 3.6.1.5), encoded by WP_042354751.1 or WP_042356288.1.
- H2O + ITP → H+ + IMP + Diphosphate in the cytosol. Nucleoside triphosphate pyrophosphorylase (itp) (EC 3.6.1.8), encoded by WP_042354638.1 or WP_042354870.1.
- H2O + IMP → Inosine + Phosphate in the cytosol. 5'-nucleotidase (IMP) (EC 3.1.3.5), encoded by WP_042353894.1.
- Inosine + Phosphate ⇌ Hypoxanthine + Alpha-D-Ribose 1-phosphate in the cytosol. Purine-nucleoside phosphorylase (Inosine) (EC 2.4.2.15), encoded by WP_042353496.1 or WP_042355389.1.
- H2O + Hypoxanthine + NAD+ → H+ + NADH + Xanthine in the cytosol. Hypoxanthine dehydrogenase (EC 1.17.1.4), encoded by WP_042353794.1.
- Phosphate + Xanthosine ⇌ Alpha-D-Ribose 1-phosphate + Xanthine in the cytosol. Purine-nucleoside phosphorylase (Xanthosine) (EC 2.4.2.1), encoded by WP_042353496.1 or WP_042355389.1.
- Adenosine + Phosphate ⇌ Adenine + Alpha-D-Ribose 1-phosphate in the cytosol. Purine-nucleoside phosphorylase (Adenosine) (EC 2.4.2.1), encoded by WP_042353496.1 or WP_042355389.1 or WP_042357133.1.
- Adenine + H+ + H2O → Hypoxanthine + Ammonium in the cytosol. Adenine deaminase (EC 3.5.4.2), encoded by WP_042357553.1.
- Hypoxanthine + 5-Phospho-alpha-D-ribose 1-diphosphate → IMP + Diphosphate in the cytosol. Hypoxanthine phosphoribosyltransferase (Hypoxanthine) (EC 2.4.2.8), encoded by WP_042354646.1.
- Deoxyinosine + Phosphate ⇌ 2-Deoxy-D-ribose 1-phosphate + Hypoxanthine in the cytosol. Purine-nucleoside phosphorylase (Deoxyinosine) (EC 2.4.2.4), encoded by WP_042353496.1 or WP_042355389.1.
- Deoxyuridine + Phosphate ⇌ 2-Deoxy-D-ribose 1-phosphate + Uracil in the cytosol. Deoxyuridine phosphorylase (EC 2.4.2.4), encoded by WP_042353496.1 or WP_042355204.1 or WP_042357133.1.
- Deoxyadenosine + Phosphate ⇌ 2-Deoxy-D-ribose 1-phosphate + Adenine in the cytosol. Purine-nucleoside phosphorylase (Deoxyadenosine) (EC 2.4.2.1), encoded by WP_042353496.1 or WP_042355389.1 or WP_042357133.1.
- Deoxyguanosine + Phosphate ⇌ 2-Deoxy-D-ribose 1-phosphate + Guanine in the cytosol. Purine-nucleoside phosphorylase (Deoxyguanosine) (EC 2.4.2.4), encoded by WP_042353496.1 or WP_042355389.1.
- Phosphate + Thymidine ⇌ 2-Deoxy-D-ribose 1-phosphate + Thymine in the cytosol. Thymidine phosphorylase (EC 2.4.2.4), encoded by WP_042355204.1.
- Guanine + 5-Phospho-alpha-D-ribose 1-diphosphate → GMP + Diphosphate in the cytosol. Guanine phosphoribosyltransferase (EC 2.4.2.8), encoded by WP_042354646.1.
- ATP + GMP ⇌ ADP + GDP in the cytosol. Guanylate kinase (GMP:ATP) (EC 2.7.4.8), encoded by WP_042356299.1.
- GMP + H2O → Guanosine + Phosphate in the cytosol. 5'-nucleotidase (GMP) (EC 3.1.3.5), encoded by WP_042353894.1 or WP_082193101.1.
- Guanosine + Phosphate ⇌ Guanine + Alpha-D-Ribose 1-phosphate in the cytosol. Purine-nucleoside phosphorylase (Guanosine) (EC 2.4.2.15), encoded by WP_042353496.1 or WP_042355389.1.
- Phosphate + Uridine ⇌ Alpha-D-Ribose 1-phosphate + Uracil in the cytosol. Pyrimidine-nucleoside phosphorylase (uracil) (EC 2.4.2.3), encoded by WP_042355204.1.
- 5,6-dihydrouracil + NAD+ ⇌ H+ + NADH + Uracil in the cytosol. Dihydrouracil dehydrogenase (NAD) (EC 1.3.1.1), encoded by WP_042357413.1 and WP_042357415.1.
- 5-Phospho-alpha-D-ribose 1-diphosphate + Uracil → Diphosphate + UMP in the cytosol. Uracil phosphoribosyltransferase (EC 2.4.2.9), encoded by WP_042354362.1 or WP_042356312.1.
- H2O + UMP → Phosphate + Uridine in the cytosol. 5'-nucleotidase (UMP) (EC 3.1.3.5), encoded by WP_042353894.1 or WP_042357125.1 or WP_082193101.1.
- ATP + Uridine → ADP + H+ + UMP in the cytosol. Uridine kinase  ATPUridine (EC 2.7.1.48), encoded by WP_042354972.1.
- ATP + UMP ⇌ ADP + UDP in the cytosol. UMP kinase (EC 2.7.4.4), encoded by WP_042355251.1 or WP_042356241.1.
- GTP + Uridine → GDP + H+ + UMP in the cytosol. Uridine kinase (GTP:Uridine) (EC 2.7.1.48), encoded by WP_042354972.1.
- Adenine + 5-Phospho-alpha-D-ribose 1-diphosphate → AMP + Diphosphate in the cytosol. Adenine phosphoribosyltransferase (EC 2.4.2.8), encoded by WP_042354947.1.
- H2O + NAD+ + Xanthine → H+ + NADH + Urate in the cytosol. Xanthine dehydrogenase (EC 1.17.1.4), encoded by WP_042353794.1.
- 5-Phospho-alpha-D-ribose 1-diphosphate + Xanthine → Diphosphate + Xanthosine 5'-phosphate in the cytosol. Xanthine phosphoribosyltransferase (EC 2.4.2.8), encoded by WP_042354627.1 or WP_042355823.1.
- H2O + Xanthosine 5'-phosphate → Phosphate + Xanthosine in the cytosol. 5'-nucleotidase (XMP) (EC 3.1.3.5), encoded by WP_042353894.1 or WP_082193101.1.
- Cytosine + H+ + H2O → Ammonium + Uracil in the cytosol. Cytosine deaminase (EC 3.5.4.1), encoded by WP_042354207.1 or WP_042355529.1.
- ATP + CMP ⇌ ADP + CDP in the cytosol. Cytidylate kinase (CMP) (EC 2.7.4.25), encoded by WP_042355251.1.
- ATP + CDP ⇌ ADP + CTP in the cytosol. Nucleoside-diphosphate kinase (ATP:CDP) (EC 2.7.4.6), encoded by WP_042355266.1.
- CTP + H2O → CDP + H+ + Phosphate in the cytosol. Nucleoside-triphosphatase (CTP) (EC 3.6.1.5), encoded by WP_042356288.1.
- CDP + Reduced thioredoxin → DCDP + H2O + Oxidized thioredoxin in the cytosol. Ribonucleoside-diphosphate reductase (CDP) (EC 1.17.4.1), encoded by WP_042354856.1 or WP_082193143.1.
- ATP + DCMP ⇌ ADP + DCDP in the cytosol. Cytidylate kinase (dCMP) (EC 2.7.4.25), encoded by WP_042355251.1.
- ATP + DCDP ⇌ ADP + DCTP in the cytosol. Nucleoside-diphosphate kinase (ATP:dCDP) (EC 2.7.4.6), encoded by WP_042355266.1.
- DCTP + H2O → DCMP + H+ + Diphosphate in the cytosol. Nucleoside triphosphate pyrophosphorylase (dctp) (EC 3.6.1.65), encoded by WP_042353971.1 or WP_042354638.1.
- DCMP + H2O → Deoxycytidine + Phosphate in the cytosol. 5'-nucleotidase (dCMP) (EC 3.1.3.89), encoded by WP_082193101.1.
- Deoxycytidine + H+ + H2O → Deoxyuridine + Ammonium in the cytosol. Deoxycytidine deaminase (EC 3.5.4.5), encoded by WP_042356793.1.
- ATP + Deoxyuridine → ADP + DUMP + H+ in the cytosol. Deoxyuridine kinase (ATP:Deoxyuridine) (EC 2.7.1.21), encoded by WP_042354386.1.
- DUMP + H2O → Deoxyuridine + Phosphate in the cytosol. 5'-nucleotidase (dUMP) (EC 3.1.3.89), encoded by WP_042357125.1 or WP_082193101.1.
- DUMP + 5,10-Methylenetetrahydrofolate → 7,8-Dihydrofolate + DTMP in the cytosol. Thymidylate synthase (EC 2.1.1.45), encoded by WP_042355354.1.
- ATP + DTMP ⇌ ADP + DTDP in the cytosol. DTMP kinase (EC 2.7.4.9), encoded by WP_042354610.1.
- ATP + DTDP ⇌ ADP + DTTP in the cytosol. Nucleoside-diphosphate kinase (ATP:dTDP) (EC 2.7.4.6), encoded by WP_042355266.1.
- DTTP + H2O → DTMP + H+ + Diphosphate in the cytosol. Nucleoside triphosphate pyrophosphorylase (dttp) (EC 3.6.1.19), encoded by WP_042354638.1.
- DTMP + H2O → Phosphate + Thymidine in the cytosol. 5'-nucleotidase (dTMP) (EC 3.1.3.89), encoded by WP_042357125.1 or WP_082193101.1.
- ATP + Thymidine → ADP + DTMP + H+ in the cytosol. Thymidine kinase (ATP:thymidine) (EC 2.7.1.21), encoded by WP_042354386.1.
- ATP + DUMP ⇌ ADP + DUDP in the cytosol. Uridylate kinase (dUMP) (EC 2.7.4.9), encoded by WP_042354610.1 or WP_042355251.1 or WP_042356241.1.
- ATP + DUDP ⇌ ADP + DUTP in the cytosol. Nucleoside-diphosphate kinase (ATP:dUDP) (EC 2.7.4.6), encoded by WP_042355266.1.
- DUTP + H2O → DUMP + H+ + Diphosphate in the cytosol. DUTP diphosphatase (EC 3.6.1.23), encoded by WP_042354836.1.
- CTP + H2O → CMP + H+ + Diphosphate in the cytosol. Nucleoside triphosphate pyrophosphorylase (ctp) (EC 3.6.1.8), encoded by WP_042353971.1 or WP_042354638.1.
- CTP + Reduced thioredoxin → DCTP + H2O + Oxidized thioredoxin in the cytosol. Ribonucleoside triphosphate reductase  CTP (EC 1.17.4.2), encoded by WP_042353534.1.
- 2 GTP → 2 Diphosphate + Cyclic diguanosine monophosphate in the cytosol. Diguanylate cyclase, encoded by WP_042354783.1 or WP_042355469.1 or WP_042357295.1 or WP_042357678.1 or WP_052404821.1 or WP_052404865.1 or WP_052404893.1 or WP_082193084.1 or WP_082193086.1 or WP_082193134.1 or WP_082193319.1 or WP_082193351.1.
- GTP + H+ + H2O → Ammonium + XTP in the cytosol. GTP amine hydrolysis (spontaneous), spontaneous (no gene).
- H2O + XTP → H+ + Diphosphate + Xanthosine 5'-phosphate in the cytosol. Nucleoside triphosphate pyrophosphorylase (xtp) (EC 3.6.1.66), encoded by WP_042354870.1.
- H2O + 5-Phosphoguanylyl(3->5)guanosine → 2 GMP + H+ in the cytosol. Linear diguanylate phosphodiesterase, no gene assigned.
- ATP + GDP ⇌ ADP + GTP in the cytosol. Nucleoside-diphosphate kinase (ATP:GDP) (EC 2.7.4.6), encoded by WP_042355266.1.
- ATP + UDP ⇌ ADP + UTP in the cytosol. Nucleoside-diphosphate kinase (ATP:UDP) (EC 2.7.4.6), encoded by WP_042355266.1.
- H2O + UTP → H+ + Diphosphate + UMP in the cytosol. Nucleoside triphosphate pyrophosphorylase (utp) (EC 3.6.1.8), encoded by WP_042354638.1.
- Reduced thioredoxin + UTP → DUTP + H2O + Oxidized thioredoxin in the cytosol. Ribonucleoside triphosphate reductase  UTP (EC 1.17.4.2), encoded by WP_042353534.1.
- ATP + H+ + Nicotinate D-ribonucleotide ⇌ Deamino-NAD+ + Diphosphate in the cytosol. Nicotinate-nucleotide adenylyltransferase (EC 2.7.7.18), encoded by WP_042354987.1.
- CMP + H2O → Cytidine + Phosphate in the cytosol. 5'-nucleotidase (CMP) (EC 3.1.3.91), encoded by WP_042353894.1 or WP_082193101.1.
- Cytidine + H+ + H2O → Ammonium + Uridine in the cytosol. Cytidine deaminase (EC 3.5.4.5), encoded by WP_042356793.1.
- ATP + Cytidine → ADP + CMP + H+ in the cytosol. ATP:cytidine 5'-phosphotransferase (EC 2.7.1.48), encoded by WP_042354972.1.
- Cytidine + GTP → CMP + GDP + H+ in the cytosol. Cytidine kinase (GTP) (EC 2.7.1.48), encoded by WP_042354972.1.
- AMP + H2O → Adenosine + Phosphate in the cytosol. 5'-nucleotidase (AMP) (EC 3.1.3.5), encoded by WP_042353894.1 or WP_082193101.1.
- Adenosine + ATP → ADP + AMP + H+ in the cytosol. Adenosine kinase (EC 2.7.1.74), encoded by WP_042354599.1.
- GTP + H2O → GDP + H+ + Phosphate in the cytosol. Nucleoside-triphosphatase (GTP) (EC 3.6.5.6), encoded by WP_042356288.1.
- GTP + H2O → GMP + H+ + Diphosphate in the cytosol. Nucleoside triphosphate pyrophosphorylase (gtp) (EC 3.6.1.8), encoded by WP_042354638.1.
- ATP + H2O → AMP + H+ + Diphosphate in the cytosol. Nucleoside triphosphate pyrophosphorylase (atp) (EC 3.6.1.8), encoded by WP_042354638.1.
- ADP + Reduced thioredoxin → DADP + H2O + Oxidized thioredoxin in the cytosol. Ribonucleoside-diphosphate reductase (ADP) (EC 1.17.4.1), encoded by WP_042354856.1 or WP_082193143.1.
- ATP + DAMP ⇌ ADP + DADP in the cytosol. Deoxyadenylate kinase (EC 2.7.4.3), encoded by WP_042353690.1 or WP_042355289.1.
- ATP + DADP ⇌ ADP + DATP in the cytosol. Nucleoside-diphosphate kinase (ATP:dADP) (EC 2.7.4.6), encoded by WP_042355266.1.
- DATP + H+ + H2O → DITP + Ammonium in the cytosol. DATP amine hydrolysis (spontaneous), spontaneous (no gene).
- DITP + H2O → DIMP + H+ + Diphosphate in the cytosol. Nucleoside triphosphate pyrophosphorylase (ditp) (EC 3.6.1.66), encoded by WP_042354638.1 or WP_042354870.1.
- DIMP + H2O → Deoxyinosine + Phosphate in the cytosol. 5'-nucleotidase (dIMP), no gene assigned.
- DATP + H2O → DAMP + H+ + Diphosphate in the cytosol. Nucleoside triphosphate pyrophosphorylase (datp) (EC 3.6.1.19), encoded by WP_042354638.1.
- DAMP + H2O → Deoxyadenosine + Phosphate in the cytosol. 5'-nucleotidase (dAMP) (EC 3.1.3.89), encoded by WP_082193101.1.
- ADP + Glutaredoxin (reduced) → DADP + Glutaredoxin (oxidized) + H2O in the cytosol. Ribonucleoside-diphosphate reductase (ADP) (glutaredoxin), no gene assigned.
- GDP + Reduced thioredoxin → DGDP + H2O + Oxidized thioredoxin in the cytosol. Ribonucleoside-diphosphate reductase (GDP) (EC 1.17.4.1), encoded by WP_042354856.1 or WP_082193143.1.
- ATP + DGMP ⇌ ADP + DGDP in the cytosol. Deoxyguanylate kinase (dGMP:ATP) (EC 2.7.4.8), encoded by WP_042356299.1.
- ATP + DGDP ⇌ ADP + DGTP in the cytosol. Nucleoside-diphosphate kinase (ATP:dGDP) (EC 2.7.4.6), encoded by WP_042355266.1.
- DGTP + H2O → DGMP + H+ + Diphosphate in the cytosol. Nucleoside triphosphate pyrophosphorylase (dgtp) (EC 3.6.1.19), encoded by WP_042354638.1.
- DGMP + H2O → Deoxyguanosine + Phosphate in the cytosol. 5'-nucleotidase (dGMP) (EC 3.1.3.89), encoded by WP_082193101.1.
- Reduced thioredoxin + UDP → DUDP + H2O + Oxidized thioredoxin in the cytosol. Ribonucleoside-diphosphate reductase (UDP) (EC 1.17.4.1), encoded by WP_042354856.1 or WP_082193143.1.
- ATP + Reduced thioredoxin → DATP + H2O + Oxidized thioredoxin in the cytosol. Ribonucleoside triphosphate reductase  ATP (EC 1.17.4.2), encoded by WP_042353534.1.
- GTP + Reduced thioredoxin → DGTP + H2O + Oxidized thioredoxin in the cytosol. Ribonucleoside triphosphate reductase  GTP (EC 1.17.4.2), encoded by WP_042353534.1.